Cysteine and methionine metabolism in Neorickettsia helminthoeca str. Oregon
Subsystem of KBase model GCF_000632985.1, a genome-scale metabolic model of Neorickettsia helminthoeca str. Oregon. It holds 7 reactions and 1 gene.
The model file names no subsystems; reactions are grouped by the subsystem or pathway that their identifiers have in BiGG, VMH, KEGG or MetaCyc, so a group may be only a fragment of its pathway.

reaction | equation | compartment | EC | gene rule | PMID
L-Cysteine hydrogen-sulfide-lyase (deaminating; pyruvate-forming) | NH3 + Pyruvate + H+ + H2S => H2O + L-Cysteine | cytosol | 4.1.99.1, 4.4.1.1, 4.4.1.28 | - | -
Succinyl-CoA:L-homoserine O-succinyltransferase | Succinyl-CoA + L-Homoserine => CoA + O-Succinyl-L-homoserine | cytosol | 2.3.1.46 | - | -
O-Succinyl-L-homoserine succinate-lyase (deaminating; 2-oxobutanoate-forming) | H2O + O-Succinyl-L-homoserine => NH3 + Succinate + H+ + 2-Oxobutyrate | cytosol | 2.5.1.48, 4.3.1.- | - | -
Acetyl-CoA:L-homoserine O-acetyltransferase | Acetyl-CoA + L-Homoserine => CoA + O-Acetyl-L-homoserine | cytosol | 2.3.1.31 | - | -
O-acetyl-L-homoserine:hydrogen sulfide S-(3-amino-3-carboxypropyl)transferase | H2S + O-Acetyl-L-homoserine => Acetate + Homocysteine | cytosol | 2.5.1.49, 4.2.99.10 | - | -
5-Methyltetrahydrofolate:L-homocysteine S-methyltransferase | Homocysteine + 5-Methyltetrahydrofolate => L-Methionine + Tetrahydrofolate | cytosol | 2.1.1.13 | - | -
ATP:L-methionine S-adenosyltransferase | H2O + ATP + L-Methionine => Phosphate + PPi + S-Adenosyl-L-methionine + H+ | cytosol | 2.5.1.6 | NHE_RS02020 | -